SRR9220622.asm1 (Gibbons-Lab/2021_microbiome_course_data): Nucleotides and nucleic acids
Organism: an organism or community that the file does not name
5 reactions and 5 genes.
The model file names no subsystems; reactions are grouped by the subsystem or pathway that their identifiers have in BiGG, VMH, KEGG or MetaCyc, so a group may be only a fragment of its pathway.

1. 3  nucleotidase  guanosine 3  phosphate (3NUCLE4), EC 3.1.3.6
   Guanosine 3 phosphate + H2O <=> Guanosine + Phosphate  (cytosol)
   Genes: k141_147_84

2. Deoxycytidine kinase (ADADir), EC 2.7.1.145, 2.7.1.213, 2.7.1.74
   ATP + Deoxycytidine => ADP + DCMP + H+  (cytosol)
   Genes: k141_74_39

3. Phosphoribosylformylglycinamidine synthase (PRFGS_1), EC 6.3.5.3
   ATP + N2-Formyl-N1-(5-phospho-D-ribosyl)glycinamide + L-Glutamine + H2O => ADP + 2-(Formamido)-N1-(5-phospho-D-ribosyl)acetamidine + L-Glutamate + 2 H+ + Phosphate  (cytosol)
   Genes: k141_510_54

4. Phosphoribosylaminoimidazole synthetase (PRAIS_1), EC 6.3.3.1
   ATP + 2-(Formamido)-N1-(5-phospho-D-ribosyl)acetamidine => ADP + 5-amino-1-(5-phospho-D-ribosyl)imidazole + H+ + Phosphate  (cytosol)
   Genes: k141_137_11

5. Uricase (URIC), EC 1.7.3.3
   2 H2O + O2 + Urate => Allantoin + CO2 + Hydrogen peroxide  (cytosol)
   Genes: k141_411_332